One subsystem of Model Exported from COBRA Toolbox (emilpaulitz/PCM), a genome-scale metabolic model of an organism or community that the file does not name: 3 reactions.

reaction | equation | compartment | EC | gene rule | PMID
AMP aminohydrolase | Adenosine 5-monophosphate + H2O, water + H+, proton + 0.448197 prot_standard -> Inosine 5-Monophosphate + Ammonia | chloroplast | 3.5.4.17, 3.5.4.6 | - | -
IMP:NAD+ oxidoreductase | H2O, water + H+, proton + Inosine 5-Monophosphate + NAD+ + 0.448197 prot_standard -> NADH + Xanthosine 5'-phosphate | chloroplast | 1.1.1.205 | - | -
IMP:NAD+ oxidoreductase (reversible) | NADH + Xanthosine 5'-phosphate + 0.448197 prot_standard -> H2O, water + H+, proton + Inosine 5-Monophosphate + NAD+ | chloroplast | 1.1.1.205 | - | -

Subsystem: MetaCyc:adenosine nucleotides degradation I